One subsystem of Gut microbiome atlas model msp_0771, a genome-scale metabolic model of Clostridiales bacterium UBA644 (metagenomic species pangenome msp_0771): 8 reactions.
The model file names no subsystems; reactions are grouped by the subsystem or pathway that their identifiers have in BiGG, VMH, KEGG or MetaCyc, so a group may be only a fragment of its pathway.

1. sn-Glycerol-3-phosphate:NAD+ 2-oxidoreductase, EC 1.1.1.8, 1.1.1.94, 1.1.1.261
   NADH + H+ + Glycerone-phosphate → NAD + Glycerol-3-phosphate  (cytosol)

2. CDPdiacylglycerol:sn-glycerol-3-phosphate 3-phosphatidyltransferase, EC 2.7.8.5
   Glycerol-3-phosphate + CDP-diacylglycerol → CMP + Phosphatidylglycerophosphate  (cytosol)

3. sn-Glycero-3-phosphocholine glycerophosphohydrolase, EC 3.1.4.2, 3.1.4.46
   H2O + Glycerophosphocholine → Glycerol-3-phosphate + Choline  (cytosol)

4. sn-Glycero-3-phosphoethanolamine glycerophosphohydrolase, EC 3.1.4.2, 3.1.4.46
   H2O + Glycerophosphoethanolamine → Glycerol-3-phosphate + Aminoethanol  (cytosol)

5. CTP:phosphatidate cytidyltransferase, EC 2.7.7.41
   CTP + 1,2-diacyl-sn-glycerol 3-phosphate ⇌ PPi + CDP-diacylglycerol  (cytosol)

6. rxn06081, EC 2.7.8.-
   CDP-diacylglycerol + Phosphatidylglycerol → CMP + Cardiolipin  (cytosol)

7. Phsophatidyl-L-serine carboxy-lyase, EC 4.1.1.65
   H+ + ps_BS → CO2 + Phosphatidylethanolamine  (cytosol)

8. rxn06233, EC 1.1.1.101
   NADPH + H+ + Acylglycerone phosphate → NADP + 1-Acyl-sn-glycerol 3-phosphate  (cytosol)

Subsystem: Glycerophospholipid metabolism